One subsystem of 28128.0 (lanl/friendlyNets), a genome-scale metabolic model of Prevotella corporis: 16 reactions and 4 genes.
The model file names no subsystems; reactions are grouped by the subsystem or pathway that their identifiers have in BiGG, VMH, KEGG or MetaCyc, so a group may be only a fragment of its pathway.

reaction | equation | compartment | EC | gene rule | PMID
ATP:cob(I)yrinic acid-a,c-diamide Cobeta-adenosyltransferase | Cob(I)yrinate diamide + ATP + H+ -> Triphosphate + Adenosyl cobyrinate diamide | cytosol | 2.5.1.17 | WP_025875792.1 or WP_082745810.1 | -
L-Glutamate:tRNA(Glu) ligase (AMP-forming) | tRNA-Glu + ATP + L-Glutamate -> L-Glutamyl-tRNA-Glu + PPi + AMP + H+ | cytosol | 6.1.1.17, 6.1.1.24 | WP_060940286.1 | -
ATP:cobinamide Cobeta-adenosyltransferase | Cobinamide + ATP + H+ -> Adenosyl cobinamide + Triphosphate | cytosol | 2.5.1.17 | WP_025875792.1 or WP_082745810.1 | -
Adenosyl cobinamide kinase | ATP + Adenosyl cobinamide -> Adenosyl cobinamide phosphate + ADP + H+ | cytosol | 2.7.1.156 | - | -
Adenosyl cobinamide phosphate guanyltransferase | GTP + Adenosyl cobinamide phosphate -> Adenosylcobinamide-GDP + PPi + H+ | cytosol | 2.7.7.62 | - | -
Adenosylcobalamin 5'-phosphate synthase | alpha-Ribazole + Adenosylcobinamide-GDP -> H+ + GMP + Calomide | cytosol | 2.7.8.26 | - | -
ATP:cob(I)alamin Co-beta-adenosyltransferase | ATP + Cbl -> Calomide + Triphosphate | cytosol | 2.5.1.17 | WP_025875792.1 or WP_082745810.1 | -
5-aminolevulinate hydro-lyase (adding 5-aminolevulinate and cyclizing; porphobilinogen-forming) | 2 5-Aminolevulinate -> 2 H2O + H+ + Porphobilinogen | cytosol | 4.2.1.24 | - | -
porphobilinogen:(4-[2-carboxyethyl]-3-[carboxymethyl]pyrrol-2-yl)methyltransferase (hydrolysing) | 4 Porphobilinogen + H2O -> 4 NH3 + Hydroxymethylbilane | cytosol | 2.5.1.61, 4.3.1.8 | - | -
Hydroxymethylbilane hydro-lyase(cyclizing) | Hydroxymethylbilane <-> UroporphyrinogenIII + H2O | cytosol | 4.2.1.75 | WP_025874809.1 | -
S-Adenosyl-L-methionine:uroporphyrin-III C-methyltransferase | 2 S-Adenosyl-L-methionine + UroporphyrinogenIII -> 2 S-Adenosyl-homocysteine + H+ + Precorrin 2 | cytosol | 2.1.1.107 | - | -
S-Adenosyl-L-methionine:uroporphyrin-III C-methyltransferase | Precorrin 2 + NAD -> Sirohydrochlorin + NADH + 2 H+ | cytosol | 1.3.1.76 | - | -
S-Adenosyl-L-methionine:uroporphyrin-III C-methyltransferase | Sirohydrochlorin + Fe2+ -> 2 H+ + Siroheme | cytosol | 4.99.1.4 | - | -
Nicotinate-nucleotide:dimethylbenzimidazole phospho-D-ribosyltransferase | Nicotinate ribonucleotide + Dimethylbenzimidazole -> H+ + Niacin + alpha-Ribazole 5'-phosphate | cytosol | 2.4.2.21 | - | -
alpha-ribazole 5-phosphate phosphatase | alpha-Ribazole 5'-phosphate + H2O -> alpha-Ribazole + Phosphate | cytosol | 3.1.3.73 | - | -
7(1)-hydroxychlorophyll-a:NAD+ oxidoreductase | NAD + 7(1)-Hydroxychlorophyll a -> NADH + H+ + Chlorophyll b | cytosol | 1.1.1.294 | - | -

Genes: WP_025874809.1, WP_025875792.1, WP_082745810.1, WP_060940286.1

Subsystem: Porphyrin and chlorophyll metabolism